Transport, extracellular in Lactobacillus siliginis DSM 22696
Subsystem of EMBL GEMs Lactobacillus siliginis DSM 22696, a genome-scale metabolic model of Lactobacillus siliginis DSM 22696. It holds 45 reactions and 19 genes.
The model file names no subsystems; reactions are grouped by the subsystem or pathway that their identifiers have in BiGG, VMH, KEGG or MetaCyc, so a group may be only a fragment of its pathway.

1. 4 aminobutyrate reversible transport in via proton symport (ABUTt2r)
   4-Aminobutanoate [extracellular space] + H+ [extracellular space] <-> 4-Aminobutanoate [cytosol] + H+ [cytosol]
   Genes: WP_057811218.1

2. Acetaldehyde reversible transport (ACALDt)
   Acetaldehyde [extracellular space] <-> Acetaldehyde [cytosol]
   Genes: none (spontaneous)

3. Acetate reversible transport via proton symport (ACt2r)
   Acetate [extracellular space] + H+ [extracellular space] <-> Acetate [cytosol] + H+ [cytosol]

4. Alpha ketoglutaratemalate transporter (AKGMAL)
   2-Oxoglutarate [cytosol] + L-Malate [extracellular space] <-> L-Malate [cytosol] + 2-Oxoglutarate [extracellular space]
   Genes: WP_057808501.1

5. D arabinose reversible transport (ARAB_Dt)
   D Arabinose [extracellular space] <-> D Arabinose [cytosol]

6. L arganine reversible transport via proton symport (ARGt2r)
   L-Arginine [extracellular space] + H+ [extracellular space] -> L-Arginine [cytosol] + H+ [cytosol]
   Genes: WP_057809551.1 or WP_057810362.1

7. Butyrate transport via proton symport, reversible (BUTt2r)
   Butyrate (n-C4:0) [extracellular space] + H+ [extracellular space] <-> Butyrate (n-C4:0) [cytosol] + H+ [cytosol]

8. Benzoate transport (diffusion) (BZt)
   Benzoate [extracellular space] <-> Benzoate [cytosol]
   Genes: none (spontaneous)

9. Choline transport via proton symport (CHLt2)
   Choline [extracellular space] + H+ [extracellular space] <-> Choline [cytosol] + H+ [cytosol]
   Genes: WP_057810328.1

10. CO2 transporter via diffusion (CO2t)
   CO2 [extracellular space] <-> CO2 [cytosol]
   Genes: none (spontaneous)

11. Carnitine/butyrobetaine antiporter (CRNt7)
   Gamma-butyrobetaine [cytosol] + L-Carnitine [extracellular space] -> L-Carnitine [cytosol] + Gamma-butyrobetaine [extracellular space]

12. Cytidine transport in via sodium symport (CYTDt4)
   Cytidine [extracellular space] + Sodium [extracellular space] -> Cytidine [cytosol] + Sodium [cytosol]
   Genes: WP_057808372.1

13. M-diaminopimelic acid ABC transport (DAPabc)
   ATP [cytosol] + H2O [cytosol] + Meso-2,6-Diaminoheptanedioate [extracellular space] -> Meso-2,6-Diaminoheptanedioate [cytosol] + ADP [cytosol] + H+ [cytosol] + Phosphate [cytosol]

14. Deoxycytidine transport in via proton symport (DCYTt2)
   Deoxycytidine [extracellular space] + H+ [extracellular space] -> Deoxycytidine [cytosol] + H+ [cytosol]

15. Formate transport via diffusion (FORt)
   Formate [extracellular space] <-> Formate [cytosol]

16. Glyceraldehyde facilitated diffusion (GLYALDt)
   D-Glyceraldehyde [extracellular space] <-> D-Glyceraldehyde [cytosol]
   Genes: WP_057810190.1 or WP_057811753.1

17. Glycolate transport via proton symport, reversible (GLYCLTt2r)
   Glycolate [extracellular space] + H+ [extracellular space] <-> Glycolate [cytosol] + H+ [cytosol]

18. Glycerol transport via channel (GLYCt)
   Glycerol [cytosol] <-> Glycerol [extracellular space]
   Genes: WP_057810190.1 or WP_057811753.1

19. Glycine reversible transport via proton symport (GLYt2r)
   Glycine [extracellular space] + H+ [extracellular space] <-> Glycine [cytosol] + H+ [cytosol]
   Genes: WP_057810245.1 or WP_057811710.1

20. Guanosine transport in via proton symport (GSNt2)
   Guanosine [extracellular space] + H+ [extracellular space] -> Guanosine [cytosol] + H+ [cytosol]

21. Guanine reversible transport via proton symport (GUAt2r)
   Guanine [extracellular space] + H+ [extracellular space] -> Guanine [cytosol] + H+ [cytosol]
   Genes: WP_057811330.1

22. H2O transport via diffusion (H2Ot)
   H2O [extracellular space] <-> H2O [cytosol]
   Genes: WP_057811753.1 (can also be spontaneous)

23. H2St
   Hydrogen sulfide [extracellular space] <-> Hydrogen sulfide [cytosol]
   Genes: none (spontaneous)

24. Hypoxanthine reversible transport via proton symport (HXANt2r)
   H+ [extracellular space] + Hypoxanthine [extracellular space] -> H+ [cytosol] + Hypoxanthine [cytosol]
   Genes: WP_057811330.1

25. Lactose transport via proton symport (LCTSt)
   H+ [extracellular space] + Lactose [extracellular space] <-> H+ [cytosol] + Lactose [cytosol]

26. L lysine reversible transport via proton symport (LYSt2r)
   H+ [extracellular space] + L-Lysine [extracellular space] -> H+ [cytosol] + L-Lysine [cytosol]
   Genes: WP_057810468.1

27. Maltotetraose transport via ABC system (MALTTTRabc), EC 3.6.3
   ATP [cytosol] + H2O [cytosol] + Maltotetraose [extracellular space] -> ADP [cytosol] + H+ [cytosol] + Maltotetraose [cytosol] + Phosphate [cytosol]

28. Melibiose transport in via symport (MELIBt2)
   H+ [extracellular space] + Melibiose [extracellular space] -> H+ [cytosol] + Melibiose [cytosol]
   Genes: WP_057809260.1

29. Nicotinic acid transport (NACt)
   Nicotinate [extracellular space] -> Nicotinate [cytosol]

30. Sodium proton antiporter  HNA is 11 (NAt3_1)
   Sodium [cytosol] + H+ [extracellular space] -> H+ [cytosol] + Sodium [extracellular space]
   Genes: WP_057809238.1 or WP_057809309.1

31. Sodium proton antiporter (H:NA is 1.5) (NAt3_15)
   2 Sodium [cytosol] + 3 H+ [extracellular space] -> 3 H+ [cytosol] + 2 Sodium [extracellular space]
   Genes: WP_057808428.1 or WP_057809344.1

32. Ammonia reversible transport (NH4t)
   Ammonium [extracellular space] <-> Ammonium [cytosol]
   Genes: none (spontaneous)

33. O2 transport  diffusion (O2t)
   O2 [extracellular space] <-> O2 [cytosol]
   Genes: none (spontaneous)

34. Pantothenate reversible transport via proton symport (PNTOt2)
   H+ [extracellular space] + (R)-Pantothenate [extracellular space] <-> H+ [cytosol] + (R)-Pantothenate [cytosol]

35. L proline reversible transport via proton symport (PROt2r)
   H+ [extracellular space] + L-Proline [extracellular space] <-> H+ [cytosol] + L-Proline [cytosol]
   Genes: WP_057811218.1

36. Putrescine/ornithine antiporter (PTRCORNt7)
   Ornithine [cytosol] + Putrescine [extracellular space] <-> Putrescine [cytosol] + Ornithine [extracellular space]
   Genes: WP_083483913.1

37. Pyridoxine transport via diffusion (PYDXNtr)
   Pyridoxine [extracellular space] <-> Pyridoxine [cytosol]

38. Spermidine transport out via proton antiport (SPMDt3)
   Spermidine [cytosol] + H+ [extracellular space] -> H+ [cytosol] + Spermidine [extracellular space]
   Genes: WP_057808509.1

39. Thymidine transport in via sodium symport (THMDt4)
   Sodium [extracellular space] + Thymidine [extracellular space] -> Sodium [cytosol] + Thymidine [cytosol]
   Genes: WP_057808372.1

40. Thiamine transport in via proton symport (THMt2)
   H+ [extracellular space] + Thiamin [extracellular space] -> H+ [cytosol] + Thiamin [cytosol]

41. Urea transport via facilitate diffusion (UREAt)
   Urea [extracellular space] <-> Urea [cytosol]
   Genes: WP_057810190.1 or WP_057811753.1

42. Uridine transport in via sodium symport (URIt4)
   Sodium [extracellular space] + Uridine [extracellular space] -> Sodium [cytosol] + Uridine [cytosol]
   Genes: WP_057808372.1

43. Xanthosine transport in via proton symport (XTSNt2)
   H+ [extracellular space] + Xanthosine [extracellular space] <-> H+ [cytosol] + Xanthosine [cytosol]

44. Citrate transport via succinate antiport (CITt7)
   Succinate [cytosol] + Citrate [extracellular space] -> Citrate [cytosol] + Succinate [extracellular space]

45. Succinate transport via proton symport (SUCCt2r)
   H+ [extracellular space] + Succinate [extracellular space] <-> H+ [cytosol] + Succinate [cytosol]